Cardiolipin Biosynthesis CL(14:0/16:0/14:0/22:6(4Z,7Z,10Z,13Z,16Z,19Z)) (PW201367)

Organism: Homo sapiens
Category: Metabolic

Summary:
Cardiolipin (CL) is an important component of the inner mitochondrial membrane where it constitutes about 20% of the total lipid composition. It is essential for the optimal function of numerous enzymes that are involved in mitochondrial energy metabolism (Wikipedia). Cardiolipin biosynthesis occurs mainly in the mitochondria, but there also exists an alternative synthesis route for CDP-diacylglycerol that takes place in the endoplasmic reticulum. This second route may supplement this pathway. All membrane-localized enzymes are coloured dark green in the image. First, dihydroxyacetone phosphate (or glycerone phosphate) from glycolysis is used by the cytosolic enzyme glycerol-3-phosphate dehydrogenase [NAD(+)] to synthesize sn-glycerol 3-phosphate. Second, the mitochondrial outer membrane enzyme glycerol-3-phosphate acyltransferase esterifies an acyl-group to the sn-1 position of sn-glycerol 3-phosphate to form 1-acyl-sn-glycerol 3-phosphate (lysophosphatidic acid or LPA). Third, the enzyme 1-acyl-sn-glycerol-3-phosphate acyltransferase converts LPA into phosphatidic acid (PA or 1,2-diacyl-sn-glycerol 3-phosphate) by esterifying an acyl-group to the sn-2 position of the glycerol backbone. PA is then transferred to the inner mitochondrial membrane to continue cardiolipin synthesis. Fourth, magnesium-dependent phosphatidate cytidylyltransferase catalyzes the conversion of PA into CDP-diacylglycerol. Fifth, CDP-diacylglycerol--glycerol-3-phosphate 3-phosphatidyltransferase synthesizes phosphatidylglycerophosphate (PGP). Sixth, phosphatidylglycerophosphatase and protein-tyrosine phosphatase dephosphorylates PGP to form phosphatidylglycerol (PG). Last, cardiolipin synthase catalyzes the synthesis of cardiolipin by transferring a phosphatidyl group from a second CDP-diacylglycerol to PG. It requires a divalent metal cation cofactor.

Proteins:
Glycerol-3-phosphate dehydrogenase [NAD(+)], cytoplasmic (GPD1, P21695); 1-Acyl-sn-glycerol-3-phosphate acyltransferase epsilon (AGPAT5, Q9NUQ2); Phosphatidate cytidylyltransferase 2 (CDS2, O95674); CDP-diacylglycerol--glycerol-3-phosphate 3-phosphatidyltransferase, mitochondrial (PGS1, Q32NB8); Phosphatidylglycerophosphatase and protein-tyrosine phosphatase 1 (PTPMT1, Q8WUK0); Cardiolipin synthase (CRLS1, Q9UJA2); Glycerol-3-phosphate acyltransferase

Genes in the diagram:
GPAM

Metabolites:
CDP-DG(14:0/16:0); Coenzyme A; Cytidine monophosphate; Cytidine triphosphate; Dihydroxyacetone phosphate; Glycerol 3-phosphate; Hydrogen Ion; LysoPA(14:0/0:0); NAD; NADH; PA(14:0/16:0); PG(16:0/16:0); PGP(14:0/16:0); Phosphate; Pyrophosphate; Tetradecanoyl-CoA ; Water

Reactions among these elements:
1. Dihydroxyacetone phosphate + NADH => Glycerol 3-phosphate + NAD; enzyme: Glycerol-3-phosphate dehydrogenase [NAD(+)], cytoplasmic (GPD1)
2. CDP-DG(14:0/16:0) + Glycerol 3-phosphate => PGP(14:0/16:0) + Cytidine monophosphate; enzyme: CDP-diacylglycerol--glycerol-3-phosphate 3-phosphatidyltransferase, mitochondrial
3. Tetradecanoyl-CoA  + Glycerol 3-phosphate => Coenzyme A + LysoPA(14:0/0:0); enzyme: Glycerol-3-phosphate acyltransferase (GPAM), glycerol-3-phosphate acyltransferase

References:
PMID 16678169, PMID 21173190, PMID 22409430, PMID 18238778, PMID 16460752